modelPP_hLF (edkerk/pcSecYeastSpecies): Exchange and demand reactions (part 4 of 4)
Organism: Komagataella phaffii GS115
4392 reactions.

Boundary reactions, cytoplasm, closed by default: PAS_chr3_0054_misfolding; PAS_chr3_0091_misfolding; PAS_chr3_0117_misfolding; PAS_chr3_0194_misfolding; PAS_chr3_0202_misfolding; PAS_chr3_0223_misfolding; PAS_chr3_0335_misfolding; PAS_chr3_0432_misfolding; PAS_chr3_0450_misfolding; PAS_chr3_0457_misfolding; PAS_chr3_0549_misfolding; PAS_chr3_0596_misfolding; PAS_chr3_0672_misfolding; PAS_chr3_0699_misfolding; PAS_chr3_0710_misfolding; PAS_chr3_0748_misfolding; PAS_chr3_0762_misfolding; PAS_chr3_0776_misfolding; PAS_chr3_0898_misfolding; PAS_chr3_1057_misfolding; PAS_chr3_1069_misfolding; PAS_chr3_1083_misfolding; PAS_chr3_1176_misfolding; PAS_chr3_1200_misfolding; PAS_chr4_0041_misfolding; PAS_chr4_0066_misfolding; PAS_chr4_0082_misfolding; PAS_chr4_0094_misfolding; PAS_chr4_0107_misfolding; PAS_chr4_0131_misfolding; PAS_chr4_0139_misfolding; PAS_chr4_0180_misfolding; PAS_chr4_0201_misfolding; PAS_chr4_0208_misfolding; PAS_chr4_0211_misfolding; PAS_chr4_0246_misfolding; PAS_chr4_0267_misfolding; PAS_chr4_0292_misfolding; PAS_chr4_0348_misfolding; PAS_chr4_0374_misfolding; PAS_chr4_0394_misfolding; PAS_chr4_0402_misfolding; PAS_chr4_0412_misfolding; PAS_chr4_0413_misfolding; PAS_chr4_0414_misfolding; PAS_chr4_0456_misfolding; PAS_chr4_0506_misfolding; PAS_chr4_0524_misfolding; PAS_chr4_0528_misfolding; PAS_chr4_0668_misfolding; PAS_chr4_0669_misfolding; PAS_chr4_0776_misfolding; PAS_chr4_0808_misfolding; PAS_chr4_0814_misfolding; PAS_chr4_0982_misfolding.
Boundary reactions, mitochondrion, closed by default: PAS_FragB_0009_misfolding; PAS_FragB_0042_misfolding; PAS_FragB_0053_misfolding; PAS_chr1-1_0047_misfolding; PAS_chr1-1_0050_misfolding; PAS_chr1-1_0124_misfolding; PAS_chr1-1_0129_misfolding; PAS_chr1-1_0169_misfolding; PAS_chr1-1_0191_misfolding; PAS_chr1-1_0200_misfolding; PAS_chr1-1_0202_misfolding; PAS_chr1-1_0212_misfolding; PAS_chr1-1_0233_misfolding; PAS_chr1-1_0241_misfolding; PAS_chr1-1_0243_misfolding; PAS_chr1-1_0315_misfolding; PAS_chr1-1_0322_misfolding; PAS_chr1-1_0392_misfolding; PAS_chr1-1_0432_misfolding; PAS_chr1-1_0475_misfolding; PAS_chr1-1_0484_misfolding; PAS_chr1-3_0024_misfolding; PAS_chr1-3_0052_misfolding; PAS_chr1-3_0070_misfolding; PAS_chr1-3_0094_misfolding; PAS_chr1-3_0104_misfolding; PAS_chr1-3_0185_misfolding; PAS_chr1-3_0190_misfolding; PAS_chr1-3_0194_misfolding; PAS_chr1-3_0210_misfolding; PAS_chr1-3_0220_misfolding; PAS_chr1-3_0238_misfolding; PAS_chr1-3_0244_misfolding; PAS_chr1-3_0250_misfolding; PAS_chr1-3_0269_misfolding; PAS_chr1-3_0271_misfolding; PAS_chr1-4_0019_misfolding; PAS_chr1-4_0039_misfolding; PAS_chr1-4_0058_misfolding; PAS_chr1-4_0071_misfolding; PAS_chr1-4_0104_misfolding; PAS_chr1-4_0124_misfolding; PAS_chr1-4_0207_misfolding; PAS_chr1-4_0215_misfolding; PAS_chr1-4_0243_misfolding; PAS_chr1-4_0254_misfolding; PAS_chr1-4_0299_misfolding; PAS_chr1-4_0313_misfolding; PAS_chr1-4_0371_misfolding; PAS_chr1-4_0420_misfolding; PAS_chr1-4_0423_misfolding; PAS_chr1-4_0425_misfolding; PAS_chr1-4_0445_misfolding; PAS_chr1-4_0458_misfolding; PAS_chr1-4_0465_misfolding; PAS_chr1-4_0468_misfolding; PAS_chr1-4_0487_misfolding; PAS_chr1-4_0514_misfolding; PAS_chr1-4_0558_misfolding; PAS_chr1-4_0575_misfolding; PAS_chr1-4_0593_misfolding; PAS_chr1-4_0615_misfolding; PAS_chr1-4_0632_misfolding; PAS_chr1-4_0675_misfolding; PAS_chr2-1_0089_misfolding; PAS_chr2-1_0090_misfolding; PAS_chr2-1_0111_misfolding; PAS_chr2-1_0120_misfolding; PAS_chr2-1_0123_misfolding; PAS_chr2-1_0166_misfolding; PAS_chr2-1_0168_misfolding; PAS_chr2-1_0197_misfolding; PAS_chr2-1_0226_misfolding; PAS_chr2-1_0230_misfolding; PAS_chr2-1_0238_misfolding; PAS_chr2-1_0344_misfolding; PAS_chr2-1_0359_misfolding; PAS_chr2-1_0363_misfolding; PAS_chr2-1_0383_misfolding; PAS_chr2-1_0396_misfolding; PAS_chr2-1_0400_misfolding; PAS_chr2-1_0456_misfolding; PAS_chr2-1_0530_misfolding; PAS_chr2-1_0673_misfolding; PAS_chr2-1_0698_misfolding; PAS_chr2-1_0716_misfolding; PAS_chr2-1_0760_misfolding; PAS_chr2-1_0763_misfolding; PAS_chr2-1_0786_misfolding; PAS_chr2-1_0853_misfolding; PAS_chr2-1_0856_misfolding; PAS_chr2-1_0862_misfolding; PAS_chr2-1_0864_misfolding; PAS_chr2-2_0111_misfolding; PAS_chr2-2_0119_misfolding; PAS_chr2-2_0127_misfolding; PAS_chr2-2_0165_misfolding; PAS_chr2-2_0168_misfolding; PAS_chr2-2_0209_misfolding; PAS_chr2-2_0235_misfolding; PAS_chr2-2_0245_misfolding; PAS_chr2-2_0278_misfolding; PAS_chr2-2_0283_misfolding; PAS_chr2-2_0294_misfolding; PAS_chr2-2_0303_misfolding; PAS_chr2-2_0366_misfolding; PAS_chr2-2_0380_misfolding; PAS_chr2-2_0407_misfolding; PAS_chr2-2_0462_misfolding; PAS_chr2-2_0492_misfolding; PAS_chr2-2_0496_misfolding; PAS_chr3_0037_misfolding; PAS_chr3_0058_misfolding; PAS_chr3_0059_misfolding; PAS_chr3_0069_misfolding; PAS_chr3_0100_misfolding; PAS_chr3_0104_misfolding; PAS_chr3_0169_misfolding; PAS_chr3_0176_misfolding; PAS_chr3_0181_misfolding; PAS_chr3_0255_misfolding; PAS_chr3_0264_misfolding; PAS_chr3_0365_misfolding; PAS_chr3_0402_misfolding; PAS_chr3_0408_misfolding; PAS_chr3_0424_misfolding; PAS_chr3_0429_misfolding; PAS_chr3_0434_misfolding; PAS_chr3_0460_misfolding; PAS_chr3_0462_misfolding; PAS_chr3_0482_misfolding; PAS_chr3_0570_misfolding; PAS_chr3_0576_misfolding; PAS_chr3_0585_misfolding; PAS_chr3_0615_misfolding; PAS_chr3_0619_misfolding; PAS_chr3_0623_misfolding; PAS_chr3_0631_misfolding; PAS_chr3_0647_misfolding; PAS_chr3_0659_misfolding; PAS_chr3_0703_misfolding; PAS_chr3_0799_misfolding; PAS_chr3_0808_misfolding; PAS_chr3_0819_misfolding; PAS_chr3_0824_misfolding; PAS_chr3_0831_misfolding; PAS_chr3_0845_misfolding; PAS_chr3_0906_misfolding; PAS_chr3_0937_misfolding; PAS_chr3_1012_misfolding.
Boundary reactions, mitochondrion, closed by default: PAS_chr3_1021_misfolding; PAS_chr3_1110_misfolding; PAS_chr3_1111_misfolding; PAS_chr3_1119_misfolding; PAS_chr3_1132_misfolding; PAS_chr3_1188_misfolding; PAS_chr3_1199_misfolding; PAS_chr4_0018_misfolding; PAS_chr4_0101_misfolding; PAS_chr4_0120_misfolding; PAS_chr4_0122_misfolding; PAS_chr4_0138_misfolding; PAS_chr4_0142_misfolding; PAS_chr4_0210_misfolding; PAS_chr4_0213_misfolding; PAS_chr4_0228_misfolding; PAS_chr4_0245_misfolding; PAS_chr4_0248_misfolding; PAS_chr4_0272_misfolding; PAS_chr4_0311_misfolding; PAS_chr4_0416_misfolding; PAS_chr4_0449_misfolding; PAS_chr4_0477_misfolding; PAS_chr4_0511_misfolding; PAS_chr4_0535_misfolding; PAS_chr4_0580_misfolding; PAS_chr4_0587_misfolding; PAS_chr4_0592_misfolding; PAS_chr4_0645_misfolding; PAS_chr4_0688_misfolding; PAS_chr4_0691_misfolding; PAS_chr4_0705_misfolding; PAS_chr4_0733_misfolding; PAS_chr4_0744_misfolding; PAS_chr4_0788_misfolding; PAS_chr4_0795_misfolding; PAS_chr4_0819_misfolding; PAS_chr4_0892_misfolding; PAS_chr4_0960_misfolding; PAS_chr1-4_0091_misfolding; PAS_chr3_0681_misfolding.
Boundary reactions, nucleus, leaves the system: PAS_FragB_0019_misfolding; PAS_chr1-1_0155_misfolding; PAS_chr1-1_0259_misfolding; PAS_chr1-3_0083_misfolding; PAS_chr1-4_0212_misfolding; PAS_chr1-4_0247_misfolding; PAS_chr1-4_0287_misfolding; PAS_chr1-4_0324_misfolding; PAS_chr1-4_0359_misfolding; PAS_chr1-4_0421_misfolding; PAS_chr1-4_0645_misfolding; PAS_chr1-4_0703_misfolding; PAS_chr2-1_0100_misfolding; PAS_chr2-1_0125_misfolding; PAS_chr2-1_0163_misfolding; PAS_chr2-1_0395_misfolding; PAS_chr2-1_0500_misfolding; PAS_chr2-1_0506_misfolding; PAS_chr2-1_0512_misfolding; PAS_chr2-1_0520_misfolding; PAS_chr2-1_0554_misfolding; PAS_chr2-1_0694_misfolding; PAS_chr2-1_0697_misfolding; PAS_chr2-1_0868_misfolding; PAS_chr2-2_0104_misfolding; PAS_chr2-2_0149_misfolding; PAS_chr2-2_0349_misfolding; PAS_chr2-2_0387_misfolding; PAS_chr2-2_0401_misfolding; PAS_chr2-2_0431_misfolding; PAS_chr2-2_0434_misfolding; PAS_chr2-2_0494_misfolding; PAS_chr3_0157_misfolding; PAS_chr3_0244_misfolding; PAS_chr3_0568_misfolding; PAS_chr3_0574_misfolding; PAS_chr3_0651_misfolding; PAS_chr3_0707_misfolding; PAS_chr3_0765_misfolding; PAS_chr3_0942_misfolding; PAS_chr3_1088_misfolding; PAS_chr3_1133_misfolding; PAS_chr4_0178_misfolding; PAS_chr4_0229_misfolding; PAS_chr4_0239_misfolding; PAS_chr4_0269_misfolding; PAS_chr4_0302_misfolding; PAS_chr4_0323_misfolding; PAS_chr4_0419_misfolding; PAS_chr4_0697_misfolding; PAS_chr4_0735_misfolding; PAS_chr4_0906_misfolding; AT250_GQ_6801396_misfolding; PAS_chr2-2_0445_misfolding; PAS_chr3_0538_misfolding; PAS_c121_0005_misfolding; PAS_chr1-1_0004_misfolding; PAS_chr1-1_0022_misfolding; PAS_chr1-1_0046_misfolding; PAS_chr1-1_0058_misfolding; PAS_chr1-1_0061_misfolding; PAS_chr1-1_0065_misfolding; PAS_chr1-1_0088_misfolding; PAS_chr1-1_0179_misfolding; PAS_chr1-1_0187_misfolding; PAS_chr1-1_0291_misfolding; PAS_chr1-1_0292_misfolding; PAS_chr1-1_0331_misfolding; PAS_chr1-1_0335_misfolding; PAS_chr1-1_0349_misfolding; PAS_chr1-1_0377_misfolding; PAS_chr1-1_0414_misfolding; PAS_chr1-1_0443_misfolding; PAS_chr1-3_0056_misfolding; PAS_chr1-3_0110_misfolding; PAS_chr1-3_0112_misfolding; PAS_chr1-3_0123_misfolding; PAS_chr1-3_0188_misfolding; PAS_chr1-3_0228_misfolding; PAS_chr1-3_0272_misfolding; PAS_chr1-4_0211_misfolding; PAS_chr1-4_0276_misfolding; PAS_chr1-4_0277_misfolding; PAS_chr1-4_0285_misfolding; PAS_chr1-4_0311_misfolding; PAS_chr1-4_0319_misfolding; PAS_chr1-4_0356_misfolding; PAS_chr1-4_0403_misfolding; PAS_chr1-4_0493_misfolding; PAS_chr1-4_0539_misfolding; PAS_chr1-4_0592_misfolding; PAS_chr1-4_0640_misfolding; PAS_chr1-4_0642_misfolding; PAS_chr1-4_0664_misfolding; PAS_chr2-1_0030_misfolding; PAS_chr2-1_0234_misfolding; PAS_chr2-1_0245_misfolding; PAS_chr2-1_0378_misfolding; PAS_chr2-1_0481_misfolding; PAS_chr2-1_0592_misfolding; PAS_chr2-1_0606_misfolding; PAS_chr2-1_0655_misfolding; PAS_chr2-1_0680_misfolding; PAS_chr2-1_0709_misfolding; PAS_chr2-1_0725_misfolding; PAS_chr2-1_0781_misfolding; PAS_chr2-1_0861_misfolding; PAS_chr2-1_0863_misfolding; PAS_chr2-2_0045_misfolding; PAS_chr2-2_0055_misfolding; PAS_chr2-2_0099_misfolding; PAS_chr2-2_0129_misfolding; PAS_chr2-2_0130_misfolding; PAS_chr2-2_0196_misfolding; PAS_chr2-2_0242_misfolding; PAS_chr2-2_0379_misfolding; PAS_chr3_0065_misfolding; PAS_chr3_0094_misfolding; PAS_chr3_0110_misfolding; PAS_chr3_0131_misfolding; PAS_chr3_0160_misfolding; PAS_chr3_0207_misfolding; PAS_chr3_0212_misfolding; PAS_chr3_0240_misfolding; PAS_chr3_0268_misfolding; PAS_chr3_0344_misfolding; PAS_chr3_0573_misfolding; PAS_chr3_0683_misfolding; PAS_chr3_0684_misfolding; PAS_chr3_0722_misfolding; PAS_chr3_0738_misfolding; PAS_chr3_0757_misfolding; PAS_chr3_0782_misfolding; PAS_chr3_0785_misfolding; PAS_chr3_0818_misfolding; PAS_chr3_0846_misfolding; PAS_chr3_0903_misfolding; PAS_chr3_0991_misfolding; PAS_chr3_1036_misfolding; PAS_chr3_1041_misfolding; PAS_chr3_1103_misfolding; PAS_chr3_1118_misfolding; PAS_chr3_1129_misfolding; PAS_chr4_0030_misfolding; PAS_chr4_0105_misfolding; PAS_chr4_0185_misfolding; PAS_chr4_0231_misfolding; PAS_chr4_0258_misfolding; PAS_chr4_0278_misfolding; PAS_chr4_0299_misfolding.
Boundary reactions, nucleus, leaves the system: PAS_chr4_0423_misfolding; PAS_chr4_0464_misfolding; PAS_chr4_0512_misfolding; PAS_chr4_0547_misfolding; PAS_chr4_0661_misfolding; PAS_chr4_0667_misfolding; PAS_chr4_0701_misfolding; PAS_chr4_0716_misfolding; PAS_chr4_0717_misfolding; PAS_chr4_0728_misfolding; PAS_chr4_0742_misfolding; PAS_chr4_0750_misfolding; PAS_chr4_0761_misfolding; PAS_chr4_0803_misfolding; PAS_chr4_0831_misfolding; PAS_chr4_0872_misfolding; PAS_chr4_0901_misfolding; PAS_chr4_0930_misfolding; PAS_chr4_0952_misfolding; PAS_chr4_0966_misfolding.
Boundary reactions, endoplasmic reticulum, leaves the system: PAS_FragB_0040_OG_M1_M9_misfolding_acc; PAS_c034_0024_misfolding_acc; PAS_c034_0025_misfolding_acc; PAS_c034_0037_M9_misfolding_acc; PAS_c121_0002_M9_misfolding_acc; PAS_chr1-1_0002_misfolding_acc; PAS_chr1-1_0009_M9_misfolding_acc; PAS_chr1-1_0013_misfolding_acc; PAS_chr1-1_0028_misfolding_acc; PAS_chr1-1_0030_M9_misfolding_acc; PAS_chr1-1_0044_OG_M1_M9_misfolding_acc; PAS_chr1-1_0063_misfolding_acc; PAS_chr1-1_0069_OG_M1_M9_misfolding_acc; PAS_chr1-1_0081_misfolding_acc; PAS_chr1-1_0103_OG_M1_M9_misfolding_acc; PAS_chr1-1_0117_misfolding_acc; PAS_chr1-1_0127_M9_misfolding_acc; PAS_chr1-1_0158_misfolding_acc; PAS_chr1-1_0172_DSB_misfolding_acc; PAS_chr1-1_0203_M9_misfolding_acc; PAS_chr1-1_0215_misfolding_acc; PAS_chr1-1_0220_OG_M1_M9_misfolding_acc; PAS_chr1-1_0286_misfolding_acc; PAS_chr1-1_0287_M9_misfolding_acc; PAS_chr1-1_0341_M9_misfolding_acc; PAS_chr1-1_0354_misfolding_acc; PAS_chr1-1_0358_misfolding_acc; PAS_chr1-1_0391_misfolding_acc; PAS_chr1-1_0393_misfolding_acc; PAS_chr1-1_0395_M9_misfolding_acc; PAS_chr1-1_0401_misfolding_acc; PAS_chr1-1_0411_misfolding_acc; PAS_chr1-1_0418_M9_misfolding_acc; PAS_chr1-1_0420_M9_misfolding_acc; PAS_chr1-1_0428_M9_misfolding_acc; PAS_chr1-1_0447_DSB_OG_M1_M9_misfolding_acc; PAS_chr1-1_0459_GPI_G6_misfolding_acc; PAS_chr1-1_0498_OG_M1_misfolding_acc; PAS_chr1-3_0066_M9_misfolding_acc; PAS_chr1-3_0081_misfolding_acc; PAS_chr1-3_0117_misfolding_acc; PAS_chr1-3_0138_M9_misfolding_acc; PAS_chr1-3_0153_M9_misfolding_acc; PAS_chr1-3_0156_OG_M1_M9_misfolding_acc; PAS_chr1-3_0212_OG_M1_misfolding_acc; PAS_chr1-3_0218_misfolding_acc; PAS_chr1-3_0225_OG_M1_M9_misfolding_acc; PAS_chr1-3_0226_GPI_G6_M9_misfolding_acc; PAS_chr1-3_0235_misfolding_acc; PAS_chr1-3_0248_misfolding_acc; PAS_chr1-3_0251_misfolding_acc; PAS_chr1-3_0273_misfolding_acc; PAS_chr1-4_0017_OG_M1_M9_misfolding_acc; PAS_chr1-4_0050_M9_misfolding_acc; PAS_chr1-4_0064_GPI_G6_M9_misfolding_acc; PAS_chr1-4_0080_M9_misfolding_acc; PAS_chr1-4_0090_OG_M1_M9_misfolding_acc; PAS_chr1-4_0093_M9_misfolding_acc; PAS_chr1-4_0149_OG_M1_misfolding_acc; PAS_chr1-4_0187_misfolding_acc; PAS_chr1-4_0194_M9_misfolding_acc; PAS_chr1-4_0233_M9_misfolding_acc; PAS_chr1-4_0274_OG_M1_M9_misfolding_acc; PAS_chr1-4_0325_misfolding_acc; PAS_chr1-4_0367_misfolding_acc; PAS_chr1-4_0381_OG_M1_M9_misfolding_acc; PAS_chr1-4_0394_OG_M1_M9_misfolding_acc; PAS_chr1-4_0417_M9_misfolding_acc; PAS_chr1-4_0426_M9_misfolding_acc; PAS_chr1-4_0441_M9_misfolding_acc; PAS_chr1-4_0448_misfolding_acc; PAS_chr1-4_0470_misfolding_acc; PAS_chr1-4_0475_misfolding_acc; PAS_chr1-4_0479_misfolding_acc; PAS_chr1-4_0601_M9_misfolding_acc; PAS_chr1-4_0617_M9_misfolding_acc; PAS_chr1-4_0619_M9_misfolding_acc; PAS_chr1-4_0673_misfolding_acc; PAS_chr1-4_0685_M9_misfolding_acc; PAS_chr1-4_0696_M9_misfolding_acc; PAS_chr2-1_0049_M9_misfolding_acc; PAS_chr2-1_0055_OG_M1_misfolding_acc; PAS_chr2-1_0057_M9_misfolding_acc; PAS_chr2-1_0065_M9_misfolding_acc; PAS_chr2-1_0072_misfolding_acc; PAS_chr2-1_0103_DSB_M9_misfolding_acc; PAS_chr2-1_0129_OG_M1_misfolding_acc; PAS_chr2-1_0140_OG_M1_misfolding_acc; PAS_chr2-1_0199_misfolding_acc; PAS_chr2-1_0212_M9_misfolding_acc; PAS_chr2-1_0235_M9_misfolding_acc; PAS_chr2-1_0256_M9_misfolding_acc; PAS_chr2-1_0257_GPI_G6_OG_M1_M9_misfolding_acc; PAS_chr2-1_0263_M9_misfolding_acc; PAS_chr2-1_0279_misfolding_acc; PAS_chr2-1_0280_OG_M1_M9_misfolding_acc; PAS_chr2-1_0303_misfolding_acc; PAS_chr2-1_0307_M9_misfolding_acc; PAS_chr2-1_0409_misfolding_acc; PAS_chr2-1_0419_OG_M1_M9_misfolding_acc; PAS_chr2-1_0423_misfolding_acc; PAS_chr2-1_0454_misfolding_acc; PAS_chr2-1_0466_M9_misfolding_acc; PAS_chr2-1_0489_OG_M1_M9_misfolding_acc; PAS_chr2-1_0498_M9_misfolding_acc; PAS_chr2-1_0549_M9_misfolding_acc; PAS_chr2-1_0580_M9_misfolding_acc; PAS_chr2-1_0659_M9_misfolding_acc; PAS_chr2-1_0661_misfolding_acc; PAS_chr2-1_0687_M9_misfolding_acc; PAS_chr2-1_0692_M9_misfolding_acc; PAS_chr2-1_0695_M9_misfolding_acc; PAS_chr2-1_0727_M9_misfolding_acc; PAS_chr2-1_0739_M9_misfolding_acc; PAS_chr2-1_0751_M9_misfolding_acc; PAS_chr2-1_0753_DSB_M9_misfolding_acc; PAS_chr2-1_0759_M9_misfolding_acc; PAS_chr2-1_0778_M9_misfolding_acc; PAS_chr2-1_0787_OG_M1_M9_misfolding_acc; PAS_chr2-1_0794_DSB_misfolding_acc; PAS_chr2-1_0807_M9_misfolding_acc; PAS_chr2-1_0850_DSB_misfolding_acc; PAS_chr2-1_0878_M9_misfolding_acc; PAS_chr2-2_0009_misfolding_acc; PAS_chr2-2_0017_M9_misfolding_acc; PAS_chr2-2_0021_misfolding_acc; PAS_chr2-2_0035_misfolding_acc; PAS_chr2-2_0036_M9_misfolding_acc; PAS_chr2-2_0039_M9_misfolding_acc; PAS_chr2-2_0044_misfolding_acc; PAS_chr2-2_0048_DSB_OG_M1_misfolding_acc; PAS_chr2-2_0063_misfolding_acc; PAS_chr2-2_0065_misfolding_acc; PAS_chr2-2_0076_M9_misfolding_acc; PAS_chr2-2_0084_OG_M1_M9_misfolding_acc; PAS_chr2-2_0092_misfolding_acc; PAS_chr2-2_0094_OG_M1_misfolding_acc; PAS_chr2-2_0101_misfolding_acc; PAS_chr2-2_0105_OG_M1_misfolding_acc; PAS_chr2-2_0107_M9_misfolding_acc; PAS_chr2-2_0125_OG_M1_misfolding_acc; PAS_chr2-2_0160_GPI_G6_M9_misfolding_acc; PAS_chr2-2_0169_misfolding_acc; PAS_chr2-2_0193_M9_misfolding_acc; PAS_chr2-2_0201_M9_misfolding_acc; PAS_chr2-2_0220_OG_M1_misfolding_acc; PAS_chr2-2_0230_OG_M1_M9_misfolding_acc; PAS_chr2-2_0252_misfolding_acc; PAS_chr2-2_0266_misfolding_acc; PAS_chr2-2_0286_M9_misfolding_acc.
Boundary reactions, endoplasmic reticulum, leaves the system: PAS_chr2-2_0290_M9_misfolding_acc; PAS_chr2-2_0293_OG_M1_misfolding_acc; PAS_chr2-2_0330_M9_misfolding_acc; PAS_chr2-2_0346_GPI_G6_misfolding_acc; PAS_chr2-2_0355_misfolding_acc; PAS_chr2-2_0357_misfolding_acc; PAS_chr2-2_0391_M9_misfolding_acc; PAS_chr2-2_0481_OG_M1_M9_misfolding_acc; PAS_chr3_0018_OG_M1_M9_misfolding_acc; PAS_chr3_0022_OG_M1_M9_misfolding_acc; PAS_chr3_0024_M9_misfolding_acc; PAS_chr3_0036_M9_misfolding_acc; PAS_chr3_0040_misfolding_acc; PAS_chr3_0053_OG_M1_M9_misfolding_acc; PAS_chr3_0072_misfolding_acc; PAS_chr3_0073_OG_M1_misfolding_acc; PAS_chr3_0099_OG_M1_misfolding_acc; PAS_chr3_0107_OG_M1_misfolding_acc; PAS_chr3_0124_OG_M1_M9_misfolding_acc; PAS_chr3_0177_misfolding_acc; PAS_chr3_0184_OG_M1_M9_misfolding_acc; PAS_chr3_0198_misfolding_acc; PAS_chr3_0215_misfolding_acc; PAS_chr3_0218_misfolding_acc; PAS_chr3_0222_OG_M1_misfolding_acc; PAS_chr3_0236_misfolding_acc; PAS_chr3_0252_M9_misfolding_acc; PAS_chr3_0271_misfolding_acc; PAS_chr3_0282_misfolding_acc; PAS_chr3_0291_GPI_G6_misfolding_acc; PAS_chr3_0305_misfolding_acc; PAS_chr3_0306_GPI_G6_misfolding_acc; PAS_chr3_0317_OG_M1_misfolding_acc; PAS_chr3_0357_M9_misfolding_acc; PAS_chr3_0368_OG_M1_M9_misfolding_acc; PAS_chr3_0369_GPI_G6_misfolding_acc; PAS_chr3_0371_M9_misfolding_acc; PAS_chr3_0386_misfolding_acc; PAS_chr3_0409_OG_M1_misfolding_acc; PAS_chr3_0425_M9_misfolding_acc; PAS_chr3_0428_DSB_misfolding_acc; PAS_chr3_0440_M9_misfolding_acc; PAS_chr3_0454_OG_M1_M9_misfolding_acc; PAS_chr3_0467_GPI_G6_M9_misfolding_acc; PAS_chr3_0489_misfolding_acc; PAS_chr3_0507_M9_misfolding_acc; PAS_chr3_0511_M9_misfolding_acc; PAS_chr3_0535_M9_misfolding_acc; PAS_chr3_0552_M9_misfolding_acc; PAS_chr3_0561_M9_misfolding_acc; PAS_chr3_0579_M9_misfolding_acc; PAS_chr3_0597_misfolding_acc; PAS_chr3_0602_misfolding_acc; PAS_chr3_0620_misfolding_acc; PAS_chr3_0649_M9_misfolding_acc; PAS_chr3_0674_M9_misfolding_acc; PAS_chr3_0733_OG_M1_M9_misfolding_acc; PAS_chr3_0735_misfolding_acc; PAS_chr3_0741_M9_misfolding_acc; PAS_chr3_0745_DSB_misfolding_acc; PAS_chr3_0756_M9_misfolding_acc; PAS_chr3_0763_misfolding_acc; PAS_chr3_0769_OG_M1_M9_misfolding_acc; PAS_chr3_0821_misfolding_acc; PAS_chr3_0822_M9_misfolding_acc; PAS_chr3_0859_misfolding_acc; PAS_chr3_0882_M9_misfolding_acc; PAS_chr3_0891_misfolding_acc; PAS_chr3_0907_OG_M1_misfolding_acc; PAS_chr3_0911_OG_M1_misfolding_acc; PAS_chr3_0916_M9_misfolding_acc; PAS_chr3_0922_M9_misfolding_acc; PAS_chr3_0929_M9_misfolding_acc; PAS_chr3_0939_misfolding_acc; PAS_chr3_0944_OG_M1_misfolding_acc; PAS_chr3_0957_misfolding_acc; PAS_chr3_0999_OG_M1_M9_misfolding_acc; PAS_chr3_1011_DSB_misfolding_acc; PAS_chr3_1033_OG_M1_misfolding_acc; PAS_chr3_1040_misfolding_acc; PAS_chr3_1093_M9_misfolding_acc; PAS_chr3_1099_M9_misfolding_acc; PAS_chr3_1127_M9_misfolding_acc; PAS_chr3_1142_misfolding_acc; PAS_chr3_1162_misfolding_acc; PAS_chr3_1201_misfolding_acc; PAS_chr3_1236_GPI_G6_misfolding_acc; PAS_chr3_1250_misfolding_acc; PAS_chr4_0005_M9_misfolding_acc; PAS_chr4_0008_M9_misfolding_acc; PAS_chr4_0021_M9_misfolding_acc; PAS_chr4_0052_M9_misfolding_acc; PAS_chr4_0055_misfolding_acc; PAS_chr4_0063_M9_misfolding_acc; PAS_chr4_0111_M9_misfolding_acc; PAS_chr4_0149_M9_misfolding_acc; PAS_chr4_0153_GPI_G6_M9_misfolding_acc; PAS_chr4_0198_M9_misfolding_acc; PAS_chr4_0254_M9_misfolding_acc; PAS_chr4_0259_misfolding_acc; PAS_chr4_0264_misfolding_acc; PAS_chr4_0283_M9_misfolding_acc; PAS_chr4_0284_DSB_misfolding_acc; PAS_chr4_0287_M9_misfolding_acc; PAS_chr4_0342_M9_misfolding_acc; PAS_chr4_0347_misfolding_acc; PAS_chr4_0355_DSB_misfolding_acc; PAS_chr4_0368_misfolding_acc; PAS_chr4_0398_misfolding_acc; PAS_chr4_0422_DSB_M9_misfolding_acc; PAS_chr4_0439_OG_M1_misfolding_acc; PAS_chr4_0450_M9_misfolding_acc; PAS_chr4_0451_M9_misfolding_acc; PAS_chr4_0465_M9_misfolding_acc; PAS_chr4_0471_M9_misfolding_acc; PAS_chr4_0488_M9_misfolding_acc; PAS_chr4_0508_M9_misfolding_acc; PAS_chr4_0514_M9_misfolding_acc; PAS_chr4_0544_M9_misfolding_acc; PAS_chr4_0579_M9_misfolding_acc; PAS_chr4_0598_misfolding_acc; PAS_chr4_0610_GPI_G6_misfolding_acc; PAS_chr4_0621_M9_misfolding_acc; PAS_chr4_0652_OG_M1_M9_misfolding_acc; PAS_chr4_0662_OG_M1_M9_misfolding_acc; PAS_chr4_0692_M9_misfolding_acc; PAS_chr4_0712_OG_M1_misfolding_acc; PAS_chr4_0732_M9_misfolding_acc; PAS_chr4_0737_OG_M1_M9_misfolding_acc; PAS_chr4_0743_M9_misfolding_acc; PAS_chr4_0777_M9_misfolding_acc; PAS_chr4_0780_misfolding_acc; PAS_chr4_0784_M9_misfolding_acc; PAS_chr4_0806_M9_misfolding_acc; PAS_chr4_0830_OG_M1_M9_misfolding_acc; PAS_chr4_0836_misfolding_acc; PAS_chr4_0840_misfolding_acc; PAS_chr4_0874_misfolding_acc; PAS_chr4_0877_M9_misfolding_acc; PAS_chr4_0953_GPI_G6_misfolding_acc; PAS_chr4_0994_M9_misfolding_acc; sec_BIP_NEFS_complex; sec_PDI1_ERV2_Ero1p_complex; sec_Pdi1p_complex; sec_Mnl1p_Pdi1p_complex; sec_pdi1p_ero1p_complex; sec_acc_Kar2p_complex; AT250_GQ_6800866_misfolding; AT250_GQ_6805290_M9_misfolding_acc; PAS_FragB_0027_M9_misfolding_acc.
Boundary reactions, endoplasmic reticulum, leaves the system: PAS_FragB_0071_misfolding_acc; PAS_chr1-1_0011_DSB_misfolding_acc; PAS_chr1-1_0023_misfolding_acc; PAS_chr1-1_0035_misfolding_acc; PAS_chr1-1_0084_OG_M1_misfolding_acc; PAS_chr1-1_0123_OG_M1_M9_misfolding_acc; PAS_chr1-1_0237_misfolding_acc; PAS_chr1-1_0437_GPI_G6_misfolding_acc; PAS_chr1-1_0491_OG_M1_misfolding_acc; PAS_chr1-3_0080_misfolding_acc; PAS_chr1-3_0091_M9_misfolding_acc; PAS_chr1-3_0161_GPI_G6_M9_misfolding_acc; PAS_chr1-3_0202_OG_M1_misfolding_acc; PAS_chr1-3_0209_GPI_G6_misfolding_acc; PAS_chr1-3_0236_M9_misfolding_acc; PAS_chr1-4_0037_M9_misfolding_acc; PAS_chr1-4_0629_OG_M1_M9_misfolding_acc; PAS_chr2-1_0287_OG_M1_M9_misfolding_acc; PAS_chr2-1_0379_M9_misfolding_acc; PAS_chr2-1_0417_OG_M1_M9_misfolding_acc; PAS_chr2-1_0433_misfolding_acc; PAS_chr2-1_0546_misfolding_acc; PAS_chr2-1_0564_misfolding_acc; PAS_chr2-1_0572_M9_misfolding_acc; PAS_chr2-1_0589_M9_misfolding_acc; PAS_chr2-1_0633_misfolding_acc; PAS_chr2-1_0636_M9_misfolding_acc; PAS_chr2-1_0644_misfolding_acc; PAS_chr2-1_0699_M9_misfolding_acc; PAS_chr2-1_0772_M9_misfolding_acc; PAS_chr2-2_0087_misfolding_acc; PAS_chr2-2_0114_misfolding_acc; PAS_chr2-2_0180_M9_misfolding_acc; PAS_chr2-2_0185_misfolding_acc; PAS_chr2-2_0210_misfolding_acc; PAS_chr2-2_0224_OG_M1_misfolding_acc; PAS_chr2-2_0350_GPI_G6_OG_M1_misfolding_acc; PAS_chr2-2_0427_misfolding_acc; PAS_chr2-2_0453_misfolding_acc; PAS_chr2-2_0475_misfolding_acc; PAS_chr3_0197_M9_misfolding_acc; PAS_chr3_0338_DSB_M9_misfolding_acc; PAS_chr3_0343_DSB_M9_misfolding_acc; PAS_chr3_0370_M9_misfolding_acc; PAS_chr3_0475_M9_misfolding_acc; PAS_chr3_0483_M9_misfolding_acc; PAS_chr3_0515_M9_misfolding_acc; PAS_chr3_0685_misfolding_acc; PAS_chr3_0787_OG_M1_M9_misfolding_acc; PAS_chr3_1014_misfolding_acc; PAS_chr3_1018_OG_M1_M9_misfolding_acc; PAS_chr3_1259_M9_misfolding_acc; PAS_chr4_0103_misfolding_acc; PAS_chr4_0156_OG_M1_misfolding_acc; PAS_chr4_0261_GPI_G6_M9_misfolding_acc; PAS_chr4_0395_OG_M1_M9_misfolding_acc; PAS_chr4_0403_misfolding_acc; PAS_chr4_0606_OG_M1_misfolding_acc; PAS_chr4_0775_misfolding_acc; PAS_chr4_0844_DSB_misfolding_acc; PAS_chr1-4_0490_misfolding_acc; PAS_chr3_0290_OG_M1_M9_misfolding_acc; dummyER_DSB_GPI_G6_OG_M1_M9_misfolding_acc; PAS_chr1_hLF_DSB_M9_misfolding_acc.
Boundary reactions, vacuolar membrane, leaves the system: PAS_chr1-1_0221_misfolding; PAS_chr1-1_0266_misfolding; PAS_chr1-3_0206_misfolding; PAS_chr1-4_0570_misfolding; PAS_chr2-1_0351_misfolding; PAS_chr2-1_0649_misfolding; PAS_chr2-1_0668_misfolding; PAS_chr2-1_0756_misfolding; PAS_chr2-1_0813_misfolding; PAS_chr2-2_0276_misfolding; PAS_chr2-2_0343_misfolding; PAS_chr2-2_0420_misfolding; PAS_chr3_0141_misfolding; PAS_chr3_0226_misfolding; PAS_chr3_0295_misfolding; PAS_chr3_0495_misfolding; PAS_chr3_0519_misfolding; PAS_chr4_0011_misfolding; PAS_chr4_0337_misfolding; PAS_chr4_0674_misfolding; PAS_chr4_0866_misfolding.
Boundary reactions, peroxisome, leaves the system: PAS_chr1-1_0319_misfolding; PAS_chr1-4_0304_misfolding; PAS_chr1-4_0459_misfolding; PAS_chr1-4_0538_misfolding; PAS_chr1-4_0663_misfolding; PAS_chr2-1_0146_misfolding; PAS_chr2-1_0545_misfolding; PAS_chr2-1_0776_misfolding; PAS_chr2-2_0131_misfolding; PAS_chr2-2_0272_misfolding; PAS_chr2-2_0279_misfolding; PAS_chr2-2_0338_misfolding; PAS_chr3_0225_misfolding; PAS_chr3_0578_misfolding; PAS_chr3_0868_misfolding; PAS_chr3_0975_misfolding; PAS_chr4_0152_misfolding; PAS_chr4_0821_misfolding.
Boundary reactions, vacuole, leaves the system: PAS_chr2-1_0242_misfolding; PAS_chr4_0219_misfolding; PAS_chr2-1_0039_misfolding; PAS_chr3_1167_misfolding; PAS_chr3_1229_misfolding.
Boundary reactions, endoplasmic reticulum membrane, leaves the system: sec_SRPC_complex; sec_SRC_complex; sec_SEC61C_complex; sec_SSH1C_complex; sec_SPC_complex; sec_Ssa1_Ydj1_Snl1_complex; sec_SEC61SEC63C_complex; sec_Get1_Get2_complex; sec_GPIR_complex; sec_Bst1p_complex; sec_Per1p_complex; sec_Gup1p_complex; sec_Cwh43p_Las21p_Mcd4p_complex; sec_Ted1p_complex; sec_Pmt2p_Pmt5p_Pmt1p_Pmt6p_Pmt4p_complex; sec_OSTC_complex; sec_Cwh41p_complex; sec_Rot2p_complex; sec_Mns1p_complex; sec_Kar2p_complex; sec_Ubc6p_Ubc7p_Yos9p_Hrd1p_Hrd3p_Der1p_Usa1p_complex; sec_Ubc6p_Ubc7p_Doa10p_complex; sec_Sbh1p_Sss1p_Ssh1p_Cdc48p_Ubx2p_Ufd1p_Npl4p_complex; sec_Ubc6p_Ubc7p_Hrd1p_Hrd3p_Der1p_complex; sec_Sec12p_Sar1p_Sec23p_Sec24p_Emp24p_Erp1p_Erp2p_Erv25p_Bos1p_Bet1p_complex; sec_Sec12p_Sar1p_Shl23p_Lst1p_Emp24p_Erp1p_Erp2p_Erv25p_Bos1p_Bet1p_complex; sec_Sec13p_Sec31p_Sec16p_Sed4p_Sec5p_Sec17p_complex; sec_Sec12p_Sar1p_Sec23p_Sec24p_Bet1p_Bos1p_complex; sec_Sec12p_Sar1p_Shl23p_Lst1p_Bet1p_Bos1p_complex; sec_Sec12p_Sar1p_Sec23p_Sec24p_Erv29p_Bet1p_Bos1p_complex; sec_Sec12p_Sar1p_Shl23p_Lst1p_Erv29p_Bet1p_Bos1p_complex; AT250_GQ_6804378_misfolding.
Boundary reactions, Golgi membrane, leaves the system: sec_Ypt1p_Uso1p_Bet3p_Bet5p_Trs20p_Trs23p_Trs31p_Trs33p_complex; sec_MPOLI_complex; sec_MPoLII_complex; sec_KTR_complex; sec_Mnn2pA_complex; sec_Mnn2pB_complex; sec_Mnn2pC_complex; sec_Arf1p_Gea2p_Rer1p_Erd2p_Cop1p_Sec26p_Sec27p_Sec21p_Ret2p_Sec28p_Ret3p_complex; sec_Rer1p_Ret2p_Cop1p_Sec27p_Sec21p_Bet1p_complex.
Boundary reactions, Golgi, leaves the system: sec_Och1p_complex.